N-Glycan biosynthesis in Alkaliphilus metalliredigens (strain QYMF)
Subsystem of Path2Models BMID000000141842, a genome-scale metabolic model of Alkaliphilus metalliredigens (strain QYMF). It holds 1 reaction and 1 gene.
The model assigns no subsystems; reactions are grouped by the KEGG pathway of their KEGG reaction, so a group may be only a fragment of its pathway. Arrows are two-way because the pipeline did not curate directions.

- H(+) + GDP-alpha-D-mannose + Dolichyl phosphate <=> Dolichyl phosphate D-mannose + GDP(2-) in the intracellular. GDPmannose:dolichyl-phosphate O-beta-D-mannosyltransferase (EC 2.4.1.83), encoded by Amet_0306.